Cell wall biosynthesis in Lactobacillus casei casei BL23
Subsystem of AGORA 1.03 Lactobacillus casei casei BL23, a genome-scale metabolic model of Lactobacillus casei casei BL23. It holds 42 reactions and 26 genes.

1. D-alanine-polyphosphoribitol ligase
   45 D-alanine + 45 ATP + Prenol-45n teichoic acid => 45 AMP + 45 H2O + 45 Diphosphate + Prenol-45n teichoic acid-alanine substituted  (cytosol)
   Genes: 543734.4.peg.818 and 543734.4.peg.819 and 543734.4.peg.820 and 543734.4.peg.821

2. glucosamine-1-phosphate N-acetyltransferase, EC 2.3.1.157, 2.3.1.4
   Acetyl-CoA + D-Glucosamine 1-phosphate => N-Acetyl-D-glucosamine 1-phosphate + CoA + H+  (cytosol)
   Genes: 543734.4.peg.2620

3. glutamine synthetase (uaaAgld), EC 6.3.1.2
   ATP + Ammonium + Undecaprenyl-diphospho-N-acetylmuramoyl-(N-acetylglucosamine)-L-alanyl-D-glutamyl-L-lysyl-D-alanyl-D-alanine => ADP + H+ + phosphate + Undecaprenyl-diphospho-N-acetylmuramoyl-(N-acetylglucosamine)-L-alanyl-D-glutaminyl-L-lysyl-D-alanyl-D-alanine  (cytosol)
   Genes: 543734.4.peg.1774

4. Hexadecanoyl(palmitoyl)-glycerol-3-phosphate O-acyltransferase
   Glycerol 3-phosphate + fa6coa,Iso-C16:0 CoA Isohexadecanoyl-CoA <=> 1-hexadecanoyl-sn-glycerol 3-phosphate + CoA  (cytosol)
   Genes: 543734.4.peg.1535 and 543734.4.peg.1736

5. phosphoglucosamine mutase, EC 5.4.2.10
   D-Glucosamine 1-phosphate <=> D-Glucosamine 6-phosphate  (cytosol)
   Genes: 543734.4.peg.1098 or 543734.4.peg.984

6. Polyglycerol-phosphate alpha-glucosyltransferase
   Prenol-45n teichoic acid + 45 UDPglucose <=> 45 H+ + Prenol-45n teichoic acid-glucose substituted + 45 UDP  (cytosol)
   Genes: 543734.4.peg.925 and 543734.4.peg.926

7. Stearoyl-glycerol-3-phosphate O-acyltransferase
   Glycerol 3-phosphate + Stearoyl-CoA (n-C18:0CoA) => 1-octadecanoyl-sn-glycerol 3-phosphate + CoA  (cytosol)
   Genes: 543734.4.peg.1535 and 543734.4.peg.1736

8. Tetradecanoyl-CoA(myristoyl)-glycerol-3-phosphate O-acyltransferase
   Glycerol 3-phosphate + Tetradecanoyl-CoA (n-C14:0CoA) <=> 1-tetradecanoyl-sn-glycerol 3-phosphate + CoA  (cytosol)
   Genes: 543734.4.peg.1535 and 543734.4.peg.1736

9. DTDP-4-Dehydrorhamnose 3, 5-Epimerase, EC 5.1.3.13
   dTDP-4-dehydro-6-deoxy-alpha-D-glucose(2-) => dTDP-4-dehydro-6-deoxy-L-mannose(2-)  (cytosol)
   Genes: 543734.4.peg.2070 or 543734.4.peg.2111

10. Myristoyl-lipoteichoic acid synthesis n=24 linked glucose substituted
   Myristoyllipoteichoic acid (n=24), linked, unsubstituted + 24 UDPglucose <=> 24 H+ + Myristoyllipoteichoic acid (n=24), linked, glucose substituted + 24 UDP  (cytosol)
   Genes: 543734.4.peg.925 and 543734.4.peg.926

11. Palmitoyl-lipoteichoic acid synthesis n=24 linked glucose substituted
   Palmitoyllipoteichoic acid (n=24), linked, unsubstituted + 24 UDPglucose <=> 24 H+ + Palmitoyllipoteichoic acid (n=24), linked, glucose substituted + 24 UDP  (cytosol)
   Genes: 543734.4.peg.925 and 543734.4.peg.926

12. Stearoyl-lipoteichoic acsd synthesis n=24 linked glucose substituted
   Stearoyllipoteichoic acid (n=24), linked, unsubstituted + 24 UDPglucose <=> 24 H+ + Stearoyllipoteichoic acid (n=24), linked, glucose substituted + 24 UDP  (cytosol)
   Genes: 543734.4.peg.925 and 543734.4.peg.926

13. Anteisopentadecanoyl-lipoteichoic acid synthesis n=24 linked glucose substituted
   Anteisopentadecanoyllipoteichoic acid (n=24), linked, unsubstituted + 24 UDPglucose <=> Anteisopentadecanoyllipoteichoic acid (n=24), linked, glucose substituted + 24 H+ + 24 UDP  (cytosol)
   Genes: 543734.4.peg.925 and 543734.4.peg.926

14. Anteisoheptadecanoyl-lipoteichoic acid synthesis n=24 linked glucose substituted
   Anteisoheptadecanoyllipoteichoic acid (n=24), linked, unsubstituted + 24 UDPglucose <=> Anteisoheptadecanoyllipoteichoic acid (n=24), linked, glucose substituted + 24 H+ + 24 UDP  (cytosol)
   Genes: 543734.4.peg.925 and 543734.4.peg.926

15. Isotetradecanoyl-lipoteichoic acid synthesis n=24 linked glucose substituted
   Isotetradecanoyllipoteichoic acid (n=24), linked, unsubstituted + 24 UDPglucose <=> 24 H+ + Isotetradecanoyllipoteichoic acid (n=24), linked, glucose substituted + 24 UDP  (cytosol)
   Genes: 543734.4.peg.925 and 543734.4.peg.926

16. Isopentadecanoyl-lipoteichoic acid synthesis n=24 linked glucose substituted
   Isopentadecanoyllipoteichoic acid (n=24), linked, unsubstituted + 24 UDPglucose <=> 24 H+ + Isopentadecanoyllipoteichoic acid (n=24), linked, glucose substituted + 24 UDP  (cytosol)
   Genes: 543734.4.peg.925 and 543734.4.peg.926

17. Isohexadecanoyl-lipoteichoic acid synthesis n=24 linked glucose substituted
   Isohexadecanoyllipoteichoic acid (n=24), linked, unsubstituted + 24 UDPglucose <=> 24 H+ + Isohexadecanoyllipoteichoic acid (n=24), linked, glucose substituted + 24 UDP  (cytosol)
   Genes: 543734.4.peg.925 and 543734.4.peg.926

18. Isoheptadecanoyl-lipoteichoic acid synthesis n=24 linked glucose substituted
   Isoheptadecanoyllipoteichoic acid (n=24), linked, unsubstituted + 24 UDPglucose <=> 24 H+ + Isoheptadecanoyllipoteichoic acid (n=24), linked, glucose substituted + 24 UDP  (cytosol)
   Genes: 543734.4.peg.925 and 543734.4.peg.926

19. Myristoyl-lipoteichoic acid synthesis n=24 unlinked D-alanine substituted
   24 D-alanine + 24 ATP + Myristoyllipoteichoic acid (n=24), linked, unsubstituted => 24 AMP + 24 H2O + Myristoyllipoteichoic acid (n=24), linked, D-alanine substituted + 24 Diphosphate  (cytosol)
   Genes: 543734.4.peg.821

20. Palmitoyl-lipoteichoic acid synthesis n=24 unlinked D-alanine substituted
   24 D-alanine + 24 ATP + Palmitoyllipoteichoic acid (n=24), linked, unsubstituted => 24 AMP + 24 H2O + Palmitoyllipoteichoic acid (n=24), linked, D-alanine substituted + 24 Diphosphate  (cytosol)
   Genes: 543734.4.peg.821

21. Stearoyl-lipoteichoic acid synthesis n=24 unlinked D-alanine substituted
   24 D-alanine + 24 ATP + Stearoyllipoteichoic acid (n=24), linked, unsubstituted => 24 AMP + 24 H2O + 24 Diphosphate + Stearoyllipoteichoic acid (n=24), linked, D-alanine substituted  (cytosol)
   Genes: 543734.4.peg.821

22. Anteisopentadecanoyl-lipoteichoic acid synthesis n=24 unlinked D-alanine substituted
   Anteisopentadecanoyllipoteichoic acid (n=24), linked, unsubstituted + 24 D-alanine + 24 ATP => Anteisopentadecanoyllipoteichoic acid (n=24), linked, D-alanine substituted + 24 AMP + 24 H2O + 24 Diphosphate  (cytosol)
   Genes: 543734.4.peg.821

23. Anteisoheptadecanoyl-lipoteichoic acid synthesis n=24 unlinked D-alanine substituted
   Anteisoheptadecanoyllipoteichoic acid (n=24), linked, unsubstituted + 24 D-alanine + 24 ATP => Anteisoheptadecanoyllipoteichoic acid (n=24), linked, D-alanine substituted + 24 AMP + 24 H2O + 24 Diphosphate  (cytosol)
   Genes: 543734.4.peg.821

24. Isotetradecanoyl-lipoteichoic acid synthesis n=24 unlinked D-alanine substituted
   24 D-alanine + 24 ATP + Isotetradecanoyllipoteichoic acid (n=24), linked, unsubstituted => 24 AMP + 24 H2O + Isotetradecanoyllipoteichoic acid (n=24), linked, D-alanine substituted + 24 Diphosphate  (cytosol)
   Genes: 543734.4.peg.821

25. Isopentadecanoyl-lipoteichoic acid synthesis n=24 unlinked D-alanine substituted
   24 D-alanine + 24 ATP + Isopentadecanoyllipoteichoic acid (n=24), linked, unsubstituted => 24 AMP + 24 H2O + Isopentadecanoyllipoteichoic acid (n=24), linked, D-alanine substituted + 24 Diphosphate  (cytosol)
   Genes: 543734.4.peg.821

26. Isohexadecanoyl-lipoteichoic acid synthesis n=24 unlinked D-alanine substituted
   24 D-alanine + 24 ATP + Isohexadecanoyllipoteichoic acid (n=24), linked, unsubstituted => 24 AMP + 24 H2O + Isohexadecanoyllipoteichoic acid (n=24), linked, D-alanine substituted + 24 Diphosphate  (cytosol)
   Genes: 543734.4.peg.821

27. Isoheptadecanoyl-lipoteichoic acid synthesis n=24 unlinked D-alanine substituted
   24 D-alanine + 24 ATP + Isoheptadecanoyllipoteichoic acid (n=24), linked, unsubstituted => 24 AMP + 24 H2O + Isoheptadecanoyllipoteichoic acid (n=24), linked, D-alanine substituted + 24 Diphosphate  (cytosol)
   Genes: 543734.4.peg.821

28. UDP-N-acetylenolpyruvoylglucosamine reductase, EC 1.3.1.98
   H+ + NADPH + UDP-N-acetyl-3-O-(1-carboxyvinyl)-D-glucosamine => NADP+ + UDP-N-acetylmuramate  (cytosol)
   Genes: 543734.4.peg.1084

29. UDP-N-acetylmuramoyl-L-alanine synthetase, EC 6.3.2.8
   L-alanine + ATP + UDP-N-acetylmuramate => ADP + H+ + phosphate + UDP-N-acetylmuramoyl-L-alanine  (cytosol)
   Genes: 543734.4.peg.1834

30. UDP-N-acetylmuramoyl-L-alanyl-D-glutamate synthetase, EC 6.3.2.9
   ATP + D-Glutamate + UDP-N-acetylmuramoyl-L-alanine => ADP + H+ + phosphate + UDP-N-acetylmuramoyl-L-alanyl-D-glutamate  (cytosol)
   Genes: 543734.4.peg.1407

31. UDP-N-acetylmuramoyl-L-alanyl-D-glutamyl-meso-2,6-diaminopimelate synthetase, EC 6.3.2.13
   meso-2,6-Diaminoheptanedioate + ATP + UDP-N-acetylmuramoyl-L-alanyl-D-glutamate => ADP + H+ + phosphate + UDP-N-acetylmuramoyl-L-alanyl-D-gamma-glutamyl-meso-2,6-diaminopimelate  (cytosol)

32. UDP-N-acetylmuramoyl-L-alanyl-D-glutamyl-meso-2,6-diaminopimeloyl-D-alanyl-D-alanine synthetase, EC 6.3.2.10
   D-Alanyl-D-alanine + ATP + UDP-N-acetylmuramoyl-L-alanyl-D-gamma-glutamyl-meso-2,6-diaminopimelate => ADP + H+ + phosphate + UDP-N-acetylmuramoyl-L-alanyl-D-glutamyl-meso-2,6-diaminopimeloyl-D-alanyl-D-alanine  (cytosol)
   Genes: 543734.4.peg.2599

33. phospho-N-acetylmuramoyl-pentapeptide-transferase (meso-2,6-diaminopimelate), EC 2.7.8.13
   Undecaprenyl phosphate + UDP-N-acetylmuramoyl-L-alanyl-D-glutamyl-meso-2,6-diaminopimeloyl-D-alanyl-D-alanine => Undecaprenyl-diphospho-N-acetylmuramoyl-L-alanyl-D-glutamyl-meso-2,6-diaminopimeloyl-D-alanyl-D-alanine + UMP  (cytosol)
   Genes: 543734.4.peg.1406

34. UDP-N-acetylglucosamine-N-acetylmuramyl-(pentapeptide)pyrophosphoryl-undecaprenol N-acetylglucosamine transferase, EC 2.4.1.227
   UDP-N-acetyl-alpha-D-glucosamine(2-) + Undecaprenyl-diphospho-N-acetylmuramoyl-L-alanyl-D-glutamyl-meso-2,6-diaminopimeloyl-D-alanyl-D-alanine => H+ + Undecaprenyl-diphospho-N-acetylmuramoyl-(N-acetylglucosamine)-L-ala-D-glu-meso-2,6-diaminopimeloyl-D-ala-D-ala + UDP  (cytosol)
   Genes: 543734.4.peg.1408

35. glutamine synthetase (uaagmda), EC 6.3.1.2
   ATP + Ammonium + Undecaprenyl-diphospho-N-acetylmuramoyl-(N-acetylglucosamine)-L-ala-D-glu-meso-2,6-diaminopimeloyl-D-ala-D-ala => ADP + H+ + phosphate + Undecaprenyl-diphospho-N-acetylmuramoyl-(N-acetylglucosamine)-L-alanyl-D-glutaminyl-meso-2,6-diaminopimeloyl-D-alanyl-D-alanine  (cytosol)
   Genes: 543734.4.peg.1774

36. Peptidoglycan subunit synthesis
   Peptidoglycan polymer (n-1 subunits) + H+ + Undecaprenyl-diphospho-N-acetylmuramoyl-(N-acetylglucosamine)-L-ala-D-glu-meso-2,6-diaminopimeloyl-D-ala-D-ala => Peptidoglycan polymer (n subunits) + CO2 + Undecaprenyl diphosphate  (cytosol)
   Genes: 543734.4.peg.1610 or 543734.4.peg.1848 or (543734.4.peg.835 and 543734.4.peg.836)

37. undecaprenyl-diphosphatase
   H2O + Undecaprenyl diphosphate => H+ + phosphate + Undecaprenyl phosphate  (cytosol)
   Genes: 543734.4.peg.942

38. phospho-N-acetylmuramoyl-pentapeptide-transferase (gamma-glutamate), EC 2.7.8.13
   UDP-N-acetylmuramoyl-L-alanyl-gamma-D-glutamyl-L-lysyl-D-alanyl-D-alanine + Undecaprenyl phosphate => Undecaprenyl-diphospho-N-acetylmuramoyl-L-alanyl-gamma-D-glutamyl-L-lysyl-D-alanyl-D-alanine + UMP  (cytosol)
   Genes: 543734.4.peg.1406

39. UDP-N-acetylglucosamine-N-acetylmuramyl-(pentapeptide)pyrophosphoryl-undecaprenol N-acetylglucosamine transferase, EC 2.4.1.227
   Undecaprenyl-diphospho-N-acetylmuramoyl-L-alanyl-gamma-D-glutamyl-L-lysyl-D-alanyl-D-alanine + UDP-N-acetyl-alpha-D-glucosamine(2-) => H+ + Undecaprenyl-diphospho-N-acetylmuramoyl-(N-acetylglucosamine)-L-alanyl-gamma-D-glutamyl-L-lysyl-D-alanyl-D-alanine + UDP  (cytosol)
   Genes: 543734.4.peg.1408

40. glutamine synthetase (uaaGgla), EC 6.3.1.2, 6.3.5.-
   ATP + Ammonium + Undecaprenyl-diphospho-N-acetylmuramoyl-(N-acetylglucosamine)-L-alanyl-gamma-D-glutamyl-L-lysyl-D-alanyl-D-alanine => ADP + H+ + phosphate + Undecaprenyl-diphospho-N-acetylmuramoyl-(N-acetylglucosamine)-L-alanyl-D-isoglutaminyl-L-lysyl-D-alanyl-D-alanine  (cytosol)
   Genes: 543734.4.peg.1774

41. Undecaprenyl diphosphate synthase, EC 2.5.1, 2.5.1.31, 2.5.1.
   Farnesyl diphosphate + 8 Isopentenyl diphosphate => 8 Diphosphate + Undecaprenyl diphosphate  (cytosol)

42. URFGTT, EC 2.1.1.163, 2.1.1.201
   2-Octaprenyl-6-methoxy-1,4-benzoquinone + S-Adenosyl-L-methionine => 2-Octaprenyl-3-methyl-6-methoxy-1,4-benzoquinone + S-Adenosyl-L-homocysteine + H+  (cytosol)
   Genes: 543734.4.peg.482

Genes: 543734.4.peg.818, 543734.4.peg.819, 543734.4.peg.820, 543734.4.peg.821, 543734.4.peg.2620, 543734.4.peg.1774, 543734.4.peg.1535, 543734.4.peg.1736, 543734.4.peg.1406, 543734.4.peg.1610, 543734.4.peg.1848, 543734.4.peg.835, 543734.4.peg.836, 543734.4.peg.1098, 543734.4.peg.984, 543734.4.peg.925, 543734.4.peg.926, 543734.4.peg.2070, 543734.4.peg.2111, 543734.4.peg.1408, 543734.4.peg.1407, 543734.4.peg.1834, 543734.4.peg.1084, 543734.4.peg.942, 543734.4.peg.2599, 543734.4.peg.482